Purine metabolism in Homo sapiens
Subsystem of Generic genome-scale metabolic model of Homo sapiens (QuantitativeBiology/ai-hackathon-humangem), a genome-scale metabolic model of Homo sapiens. It holds 109 reactions and 130 genes.

1. 3'-Nucleotidase (AMP), Lysosomal (MAR00046), EC 3.1.3.2
   H2O + 3-Adenosine Monophosphate → adenosine + Pi  (lysosome)
   Genes: ACP3 or ACP5 or ACP2
   Rhea 27898; KEGG R01562; MetaNetX MNXR190452

2. Peroxidase (MAR03263), EC 1.11.1.7
   H2O2 + urate ⇌ alloxan + 2 H+ + urea  (nucleus)
   Genes: MPO
   Evidence: PMID 10600166
   MetaNetX MNXR103755

3. ADP phosphohydrolase (MAR03998), EC 3.6.1.5, 3.6.1.6
   ADP + H2O → AMP + H+ + Pi  (cytosol)
   Genes: ENTPD2 or ENTPD1 or ENTPD3 or CANT1 or ENTPD5 or ENTPD8 or ENTPD6
   Evidence: PMID 11278936
   Rhea 61437, 61436; KEGG R00122; MetaNetX MNXR96129

4. ATP diphosphate-lyase (cyclizing (MAR04000), EC 4.6.1.1, 4.6.1.2
   ATP → cAMP + PPi  (cytosol)
   Genes: (GUCY1B1 and GUCY1A1) or ADCY2 or ADCY7 or ADCY4 or ADCY3 or ADCY10 or ADCY8 or NPR2 or ADCY9 or ADCY1 or ADCY5 or ADCY6
   Evidence: PMID 10966920, 15659711
   Rhea 15389; KEGG R00089; MetaNetX MNXR95444

5. adenosine 3',5'-phosphate 5'-nucleotidohydrolase (MAR04014), EC 3.1.4.17
   cAMP + H2O → AMP + H+  (cytosol)
   Genes: PDE4A or PDE8A or PDE6C or PDE4C or PDE10A or PDE8B or PDE4D or PDE1A or PDE1B or PDE11A or PDE6H or PDE3B or PDE1C or PDE7B or PDE3A or PDE4B or PDE6G or PDE2A or PDE7A
   Evidence: PMID 10441464, 11368177, 14604994, 17324123, 3007144
   Rhea 25277; KEGG R00191; MetaNetX MNXR95886

6. ATP:AMP phosphotransferase (MAR04002), EC 2.7.4.3
   2 ADP ⇌ AMP + ATP  (cytosol)
   Genes: AK2 or AK6 or AK1 or AK7 or AK3 or AK5 or AK9 or AK4 or AK8 or TAF9
   Evidence: PMID 16798851, 1969292, 211388, 6182143, 6244157
   Rhea 12976, 12973; KEGG R00127; MetaNetX MNXR95450

7. ATP:AMP phosphotransferase (MAR04004), EC 2.7.4.3
   2 ADP ⇌ AMP + ATP  (mitochondria)
   Genes: AK2 or AK6 or AK1 or AK7 or AK3 or AK5 or AK9 or AK4 or AK8 or TAF9
   Evidence: PMID 16798851, 1969292, 211388, 6182143, 6244157
   Rhea 12976, 12973; KEGG R00127; MetaNetX MNXR95450

8. adenosine 5'-monophosphate phosphohydrolase (MAR04010), EC 3.1.3.5
   AMP + H2O → adenosine + Pi  (cytosol)
   Genes: ACP3 or NT5C2 or NT5C1A or NT5C or NT5E or RBAK or NT5C1B
   Evidence: PMID 1550832
   Rhea 29376, 29375; KEGG R00183; MetaNetX MNXR188533

9. ATP:adenosine 5'-phosphotransferase (MAR04012), EC 2.7.1.20, 2.7.1.74
   adenosine + ATP → ADP + AMP + H+  (cytosol)
   Genes: ADK or DCK
   Evidence: PMID 132087, 3030413, 6315069
   Rhea 20825, 20824; KEGG R00185; MetaNetX MNXR190585

10. Adenosine aminohydrolase (MAR04481), EC 3.5.4.4
   adenosine + H2O → inosine + NH3  (cytosol)
   Genes: ADA2 or ADA
   Evidence: PMID 15016824
   Rhea 24408; KEGG R01560; MetaNetX MNXR190575

11. inosine:phosphate alpha-D-ribosyltransferase (MAR04574), EC 2.4.2.1
   inosine + Pi ⇌ hypoxanthine + ribose-1-phosphate  (cytosol)
   Genes: PNP
   Evidence: PMID 2301, 37803
   Rhea 27646; KEGG R01863; MetaNetX MNXR132656

12. IMP:diphosphate phospho-D-ribosyltransferase (MAR04418), EC 2.4.2.8
   hypoxanthine + PRPP → IMP + PPi  (cytosol)
   Genes: HPRT1
   Evidence: PMID 16861950
   Rhea 17973; KEGG R01132; MetaNetX MNXR145269

13. IMP 1,2-hydrolase (decyclizing) (MAR04038), EC 3.5.4.10
   FAICAR ⇌ H2O + IMP  (cytosol)
   Genes: ATIC
   Evidence: PMID 8567683, 9332377
   Rhea 18445; KEGG R01127; MetaNetX MNXR188247

14. IMP:NAD+ oxidoreductase (MAR04040), EC 1.1.1.205
   H2O + IMP + NAD+ → H+ + NADH + xanthosine-5-phosphate  (cytosol)
   Genes: IMPDH1 or IMPDH2
   Evidence: PMID 4371273
   Rhea 11708; KEGG R01130; MetaNetX MNXR188253

15. Xanthosine-5'-phosphate:L-glutamine amido-ligase (AMP-forming) (MAR04046), EC 6.3.5.2
   ATP + glutamine + H2O + xanthosine-5-phosphate → AMP + glutamate + GMP + 2 H+ + PPi  (cytosol)
   Genes: GMPS
   Evidence: PMID 3436958, 6260205, 8089153
   Rhea 11681, 11680; KEGG R01231; MetaNetX MNXR188149

16. ATP:GMP phosphotransferase (MAR04020), EC 2.7.4.8
   ADP + GDP ⇌ ATP + GMP  (cytosol)
   Genes: GUK1
   Evidence: PMID 8663313
   Rhea 20783, 20780; KEGG R00332; MetaNetX MNXR188119

17. inosine-5'-phosphate:NADP+ oxidoreductase (aminating) (MAR04419), EC 1.7.1.7
   GMP + H+ + NADPH → IMP + NADP+ + NH3  (cytosol)
   Genes: GMPR2 or GMPR
   Evidence: PMID 12009299, 12669231
   Rhea 17185; KEGG R01134; MetaNetX MNXR188145

18. IMP:L-aspartate ligase (GDP-forming) (MAR04042), EC 6.3.4.4
   aspartate + GTP + IMP → adenylosuccinate + GDP + 2 H+ + Pi  (cytosol)
   Genes: ADSS2 or ADSS1
   Evidence: PMID 1592113
   Rhea 15753; KEGG R01135; MetaNetX MNXR192666

19. N6-(1,2-dicarboxyethyl)AMP AMP-lyase (fumarate-forming) (MAR04412), EC 4.3.2.2
   AMP + fumarate ⇌ adenylosuccinate  (cytosol)
   Genes: TNRC6B or ADSL
   Evidence: PMID 1872474
   Rhea 16853; KEGG R01083; MetaNetX MNXR190613

20. inosine 5'-monophosphate phosphohydrolase (MAR04417), EC 3.1.3.5
   H2O + IMP → inosine + Pi  (cytosol)
   Genes: ACP3 or NT5C2 or NT5C1A or NT5C or NT5E or RBAK or NT5C1B
   Evidence: PMID 11690631, 7999131
   Rhea 27719, 27718; KEGG R01126; MetaNetX MNXR188527

21. Insosine Kinase (MAR08975)
   ATP + inosine → ADP + H+ + IMP  (cytosol)
   Rhea 21141, 21140; KEGG R01131; MetaNetX MNXR188267

22. guanosine 5'-monophosphate phosphohydrolase (MAR04449), EC 3.1.3.5
   GMP + H2O → guanosine + Pi  (cytosol)
   Genes: ACP3 or NT5C2 or NT5C1A or NT5C3A or NT5C or NT5E or NT5C3B or NT5C1B
   Evidence: PMID 10899995
   Rhea 27715, 27714; KEGG R01227; MetaNetX MNXR188143

23. guanosine:phosphate alpha-D-ribosyltransferase (MAR04651), EC 2.4.2.15, 2.4.2.1
   guanosine + Pi ⇌ guanine + ribose-1-phosphate  (cytosol)
   Genes: PNP
   Evidence: PMID 2301, 37803
   Rhea 13236, 13233; KEGG R02147; MetaNetX MNXR146175

24. GMP:diphosphate 5-phospho-alpha-D-ribosyltransferase (MAR04452), EC 2.4.2.8
   guanine + PRPP → GMP + PPi  (cytosol)
   Genes: HPRT1
   Evidence: PMID 15178494, 17081813, 7402756
   Rhea 25424; KEGG R01229; MetaNetX MNXR145113

25. Guanine aminohydrolase (MAR04518), EC 3.5.4.3
   guanine + H2O → NH3 + xanthine  (cytosol)
   Genes: GDA
   Evidence: PMID 10348987, 14342518, 16742482, 4821397, 4822729, 950009
   Rhea 14665; KEGG R01676; MetaNetX MNXR145141

26. xanthine:NAD+ oxidoreductase (MAR04646), EC 1.17.1.4
   H2O + NAD+ + xanthine → H+ + NADH + urate  (cytosol)
   Genes: XDH
   Evidence: PMID 11246119, 12632927
   Rhea 16670, 16669; KEGG R02103; MetaNetX MNXR146739

27. glutathione transferase (urate) (MAR03167), EC 2.5.1.18
   urate → H+ + urate radical  (cytosol)
   Evidence: PMID 8325534
   MetaNetX MNXR158832

28. urate radical hydrolysis (MAR06605)
   H2O + urate radical ⇌ hydroxide + urate  (cytosol)
   Evidence: PMID 8325534

29. peroxidase (urate) (MAR06602), EC 1.11.1.7
   H2O2 + urate ⇌ alloxan + 2 H+ + urea  (cytosol)
   Genes: PRDX6 or EPX or PXDN or LPO
   Evidence: PMID 10600166
   MetaNetX MNXR103755

30. ascorbate to monodehydroascorbate conversion (MAR06606)
   ascorbate + urate radical ⇌ monodehydroascorbate + urate  (cytosol)
   Evidence: PMID 8325534
   MetaNetX MNXR162469

31. urate radical hydrolysis (MAR06607)
   H2O + urate radical ⇌ hydroxyl radical + urate  (cytosol)

32. urate:oxygen oxidoreductase (MAR06611), EC 1.7.3.3
   H2O + O2 + urate ⇌ 5-hydroxyisourate + H2O2  (cytosol)
   Rhea 21371, 21368; KEGG R02106; MetaNetX MNXR146721

33. 5-hydroxyisourate decarboxylation (MAR06610)
   5-hydroxyisourate + H2O → allantoin + CO2  (cytosol)
   Evidence: PMID 8248161, 11342423
   MetaNetX MNXR134600

34. (S)-allantoin amidohydrolase (MAR06609), EC 3.5.2.5
   allantoin + H2O ⇌ allantoate + H+  (cytosol)
   Evidence: PMID 11342423, 8248161
   Rhea 30822, 30819; KEGG R02425; MetaNetX MNXR95769

35. Allantoate amidinohydrolase (MAR06601), EC 3.5.3.4
   allantoate + H2O → urea + ureidoglycolate  (cytosol)
   Genes: ALLC
   Rhea 11017, 11016; KEGG R02422; MetaNetX MNXR95767

36. Xanthine:oxygen oxidoreductase (MAR04649), EC 1.17.3.2
   H2O + O2 + xanthine → H2O2 + urate  (cytosol)
   Genes: XDH
   Evidence: PMID 16087479, 1643670, 16756494, 18600557, 8343533
   Rhea 21133, 21132; KEGG R02107; MetaNetX MNXR146741

37. xanthosine:orthophosphate ribosyltransferase (MAR04663), EC 2.4.2.1
   Pi + xanthosine ⇌ ribose-1-phosphate + xanthine  (cytosol)
   Genes: PNP
   Evidence: PMID 2301, 37803
   Rhea 27638; KEGG R02297; MetaNetX MNXR188726

38. XMP:pyrophosphate phosphoribosyltransferase (MAR04664), EC 2.4.2.22
   PRPP + xanthine → PPi + xanthosine-5-phosphate  (cytosol)
   Genes: HPRT1
   Rhea 10800; KEGG R02142; MetaNetX MNXR189022

39. Xanthosine-5'-phosphate:ammonia ligase (AMP-forming) (MAR04453), EC 6.3.5.2
   ATP + NH3 + xanthosine-5-phosphate → AMP + GMP + H+ + PPi  (cytosol)
   Genes: GMPS
   Evidence: PMID 6260205, 6698284, 7559506, 7706277, 8089153
   Rhea 18301; KEGG R01230; MetaNetX MNXR188147

40. xanthosine 5'-phosphate phosphohydrolase (MAR04705), EC 3.1.3.5
   H2O + xanthosine-5-phosphate → Pi + xanthosine  (cytosol)
   Genes: ACP3 or NT5C2 or NT5C1A or NT5C3A or NT5E or NT5C3B or RBAK or NT5C1B
   Evidence: PMID 11690631, 17405878, 6284244, 7999131
   Rhea 28530; KEGG R02719; MetaNetX MNXR188525

41. Deoxyguanosine:orthophosphate ribosyltransferase (MAR04603), EC 2.4.2.1, 2.4.2.4
   2-deoxy-D-ribose-1-phosphate + guanine ⇌ deoxyguanosine + Pi  (cytosol)
   Genes: PNP
   Evidence: PMID 2301, 37803
   Rhea 27741, 27738; KEGG R01969; MetaNetX MNXR146176

42. ATP:deoxyguanosine 5'-phosphotransferase (MAR04600), EC 2.7.1.113
   ATP + deoxyguanosine → ADP + dGMP + H+  (cytosol)
   Genes: DGUOK
   Evidence: PMID 15748706
   Rhea 19201; KEGG R01967; MetaNetX MNXR153330

43. 2'-deoxyguanosine 5'-monophosphate phosphohydrolase (MAR04602), EC 3.1.3.5
   dGMP + H2O → deoxyguanosine + Pi  (cytosol)
   Genes: ACP3 or NT5C2 or NT5C1A or NT5C3A or NT5C or NT5E or NT5C3B or RBAK or NT5C1B
   Evidence: PMID 11690631, 17405878, 6284244, 7999131
   Rhea 29379; KEGG R01968; MetaNetX MNXR145799

44. ATP:dGMP phosphotransferase (MAR05353), EC 2.7.4.8
   ADP + dGDP ⇌ ATP + dGMP  (cytosol)
   Genes: GUK1
   Evidence: PMID 164875, 211390, 3024975, 4307347, 5552394
   Rhea 12700, 12697; KEGG R02090; MetaNetX MNXR153326

45. hypoxanthine:NAD+ oxidoreductase (MAR04519), EC 1.17.1.4
   H2O + hypoxanthine + NAD+ → H+ + NADH + xanthine  (cytosol)
   Genes: XDH
   Evidence: PMID 2713424, 8248161
   Rhea 24671, 24670; KEGG R01768; MetaNetX MNXR145262

46. Hypoxanthine:oxygen oxidoreductase (MAR04520), EC 1.17.3.2
   H2O + hypoxanthine + O2 → H2O2 + xanthine  (cytosol)
   Genes: XDH
   Evidence: PMID 11993848, 1643670, 3010873, 8343533
   Rhea 68012; KEGG R01769; MetaNetX MNXR146743

47. Deoxyinosine:orthophosphate ribosyltransferase (MAR04709), EC 2.4.2.1, 2.4.2.4
   2-deoxy-D-ribose-1-phosphate + hypoxanthine ⇌ deoxyinosine + Pi  (cytosol)
   Genes: PNP
   Evidence: PMID 2301, 37803
   Rhea 27753, 27750; KEGG R02748; MetaNetX MNXR146182

48. Adenosine Kinase (MAR07754)
   adenosine + GTP → AMP + GDP + H+  (cytosol)
   Evidence: PMID 16816105, 17403938
   Rhea 52533, 52532; MetaNetX MNXR190587

49. Adenosine Kinase (MAR07803)
   adenosine + dGTP → AMP + dGDP + H+  (cytosol)
   Evidence: PMID 16816105, 17403938
   Rhea 52537, 52536; MetaNetX MNXR190589

50. ATP:dGDP phosphotransferase (MAR04570), EC 2.7.4.6
   ADP + dGTP ⇌ ATP + dGDP  (cytosol)
   Genes: NME3 or NME4 or NME7 or NME6 or NME1 or NME2
   Evidence: PMID 11768308, 2546816, 2832402
   Rhea 27693, 27690; KEGG R01857; MetaNetX MNXR96118

51. dGTP:pyruvate 2-O-phosphotransferase (MAR04573), EC 2.7.1.40
   dGDP + H+ + PEP → dGTP + pyruvate  (cytosol)
   Genes: PKM or PKLR
   Evidence: PMID 1009117, 7154942
   Rhea 30793, 30791; KEGG R01858; MetaNetX MNXR95613

52. ATP:GDP phosphotransferase (MAR04016), EC 2.7.4.6
   ADP + GTP ⇌ ATP + GDP  (cytosol)
   Genes: NME3 or NME4 or NME7 or NME6 or NME1 or NME2
   Evidence: PMID 11768308
   Rhea 27689, 27686; KEGG R00330; MetaNetX MNXR190718

53. ATP:GDP phosphotransferase (MAR04018), EC 2.7.4.6
   ADP + GTP ⇌ ATP + GDP  (mitochondria)
   Genes: NME3 or NME4 or NME7 or NME6 or NME1 or NME2
   Evidence: PMID 11768308
   Rhea 27689, 27686; KEGG R00330; MetaNetX MNXR190718

54. GTP diphosphate-lyase (cyclizing (MAR04022), EC 4.6.1.1, 4.6.1.2
   GTP → cGMP + PPi  (cytosol)
   Genes: (GUCY1B1 and GUCY1A1) or GUCY2C or ADCY2 or GUCY2F or ADCY7 or GUCY2D or ADCY3 or ADCY10 or GUCY1A2 or ADCY8 or NPR2 or NPR1
   Evidence: PMID 11952099
   Rhea 13665; KEGG R00434; MetaNetX MNXR189648

55. Guanosine 3',5'-cyclic phosphate 5'-nucleotidohydrolase (MAR04048), EC 3.1.4.17, 3.1.4.35
   cGMP + H2O → GMP + H+  (cytosol)
   Genes: PDE8A or PDE6C or PDE10A or PDE8B or PDE4D or PDE1A or PDE1B or PDE11A or PDE6A or PDE6B or PDE5A or PDE6H or PDE3B or PDE1C or PDE9A or PDE7B or PDE3A or PDE6G or PDE2A
   Evidence: PMID 14604994
   Rhea 16957; KEGG R01234; MetaNetX MNXR189614

56. AMP aminohydrolase (MAR04080), EC 3.5.4.17, 3.5.4.6
   AMP + H2O → IMP + NH3  (cytosol)
   Genes: AMPD2 or AMPD1 or AMPD3
   Evidence: PMID 12482028, 7034783
   Rhea 14777; KEGG R00181; MetaNetX MNXR190279

57. adenosine 5'-monophosphate phosphohydrolase (MAR04081), EC 3.1.3.5
   AMP + H2O → adenosine + Pi  (extracellular)
   Genes: ACP3 or NT5C2 or NT5C1A or NT5C or NT5E or NT5C3B or RBAK or NT5C1B or NT5M
   Evidence: PMID 1550832
   Rhea 29376, 29375; KEGG R00183; MetaNetX MNXR188533

58. Adenosine aminohydrolase (MAR04482), EC 3.5.4.4
   adenosine + H2O → inosine + NH3  (extracellular)
   Genes: ADA2 or ADA
   Evidence: PMID 15016824
   Rhea 24408; KEGG R01560; MetaNetX MNXR190575

59. adenosine 5'-monophosphate phosphohydrolase (MAR04082), EC 3.1.3.5
   AMP + H2O → adenosine + Pi  (mitochondria)
   Genes: ACP3 or NT5C2 or NT5C1A or NT5E or NT5C3B or RBAK or NT5C1B
   Evidence: PMID 1550832
   Rhea 29376, 29375; KEGG R00183; MetaNetX MNXR188533

60. AMP:diphosphate phospho-D-ribosyltransferase (MAR04085), EC 2.4.2.7
   adenine + PRPP → AMP + PPi  (cytosol)
   Genes: APRT
   Evidence: PMID 6778226, 692402
   Rhea 16612, 16609; KEGG R00190; MetaNetX MNXR190607

61. AMP:diphosphate phospho-D-ribosyltransferase (MAR04086), EC 2.4.2.7
   adenine + PRPP → AMP + PPi  (extracellular)
   Genes: APRT
   Evidence: PMID 6778226, 692402
   Rhea 16612, 16609; KEGG R00190; MetaNetX MNXR190607

62. GDP phosphohydrolase (MAR04134), EC 3.6.1.5, 3.6.1.6, 3.6.1.42
   GDP + H2O → GMP + H+ + Pi  (extracellular)
   Genes: ENTPD2 or ENTPD1 or ENTPD3 or CANT1 or ENTPD5 or ENTPD8 or ENTPD4 or ENTPD6
   Evidence: PMID 8529670
   Rhea 22157, 22156; KEGG R00328; MetaNetX MNXR188495

63. guanosine 5'-monophosphate phosphohydrolase (MAR04450), EC 3.1.3.5
   GMP + H2O → guanosine + Pi  (extracellular)
   Genes: ACP3 or NT5C2 or NT5C1A or NT5C3A or NT5E or NT5C3B or RBAK or NT5C1B or NT5M
   Evidence: PMID 10899995
   Rhea 27715, 27714; KEGG R01227; MetaNetX MNXR188143

64. ATP:GMP phosphotransferase (MAR04135), EC 2.7.4.8
   ADP + GDP ⇌ ATP + GMP  (mitochondria)
   Genes: GUK1
   Evidence: PMID 8663313
   Rhea 20783, 20780; KEGG R00332; MetaNetX MNXR188119

65. ATP:guanosine 5'-phosphotransferase (MAR04451), EC 2.7.1.73
   ADP + GMP + H+ → ATP + guanosine  (mitochondria)
   Rhea 27712, 27710; KEGG R01228; MetaNetX MNXR188159

66. GTP diphosphohydrolase (diphosphate-forming) (MAR04168), EC 3.6.1.9, 3.6.1.8
   GTP + H2O → GMP + H+ + PPi  (cytosol)
   Evidence: PMID 11278832, 4310599
   Rhea 29392, 29391; KEGG R00426; MetaNetX MNXR188543

67. GTP:pyruvate 2-O-phosphotransferase (MAR04171), EC 2.7.1.40
   GDP + H+ + PEP → GTP + pyruvate  (cytosol)
   Genes: PKM or PKLR
   Evidence: PMID 1009117, 7154942
   Rhea 30297, 30295; KEGG R00430; MetaNetX MNXR188179

68. ITP phosphohydrolase (MAR04290), EC 3.6.1.5
   H2O + ITP → H+ + IDP + Pi  (extracellular)
   Genes: ENTPD1 or ENTPD3 or ENTPD8
   Evidence: PMID 15652174, 16752921, 17095758
   Rhea 28331, 28330; KEGG R00719; MetaNetX MNXR189684

69. ATP:IDP phosphotransferase (MAR04291), EC 2.7.4.6
   ADP + ITP ⇌ ATP + IDP  (cytosol)
   Genes: NME3 or NME4 or NME6 or NME1 or NME2
   Evidence: PMID 11768308
   Rhea 30350, 30347; KEGG R00722; MetaNetX MNXR189751

70. phosphoribosyl pyrophosphate amidotransferase (glutamine) (MAR04406), EC 2.4.2.14
   glutamine + H2O + PRPP → 5-phosphoribosylamine + glutamate + PPi  (cytosol)
   Genes: PPAT
   Evidence: PMID 447621, 8380692
   Rhea 14907, 14905; KEGG R01072; MetaNetX MNXR188137

71. 5-Phospho-D-ribosylamine:glycine ligase (ADP-forming) (MAR04799), EC 6.3.4.13
   5-phosphoribosylamine + ATP + glycine → ADP + GAR + H+ + Pi  (cytosol)
   Genes: GART
   Evidence: PMID 8299947
   Rhea 17453; KEGG R04144; MetaNetX MNXR188698

72. ATP:dADP phosphotransferase (MAR04420), EC 2.7.4.6
   ADP + dATP → ATP + dADP  (mitochondria)
   Genes: NME3 or NME4 or NME7 or NME6 or NME1 or NME2
   Evidence: PMID 11768308
   Rhea 27676, 27674; KEGG R01137; MetaNetX MNXR101940

73. ITP:D-glucose 6-phosphotransferase (MAR04486), EC 2.7.1.1
   glucose + ITP → glucose-6-phosphate + H+ + IDP  (cytosol)
   Genes: HKDC1 or HK1 or HK2 or HK3
   Evidence: PMID 16906315, 7061426, 7150652, 8717435
   KEGG R00725; MetaNetX MNXR192051

74. ITP:D-fructose 6-phosphotransferase (MAR04488), EC 2.7.1.1
   fructose + ITP → fructose-6-phosphate + H+ + IDP  (cytosol)
   Genes: HKDC1 or HK1 or HK2 or HK3
   Evidence: PMID 16906315, 7061426, 7150652, 8717435
   KEGG R00876; MetaNetX MNXR207100

75. ITP:D-mannose 6-phosphotransferase (MAR04492), EC 2.7.1.1
   ITP + mannose → H+ + IDP + mannose-6-phosphate  (cytosol)
   Genes: HKDC1 or HK1 or HK2 or HK3
   Evidence: PMID 16906315, 7061426, 7150652, 8717435
   KEGG R01327; MetaNetX MNXR146777

76. ITP:D-glucosamine 6-phosphotransferase (MAR04495), EC 2.7.1.1
   glucosamine + ITP → glucosamine-6-phosphate + H+ + IDP  (cytosol)
   Genes: HK1 or HK2
   Evidence: PMID 16906315, 7061426, 7150652, 8717435
   KEGG R01964; MetaNetX MNXR173265

77. ATP:dGDP phosphotransferase (MAR04572), EC 2.7.4.6
   ADP + dGTP → ATP + dGDP  (mitochondria)
   Genes: NME3 or NME4 or NME7 or NME6 or NME1 or NME2
   Evidence: PMID 11768308, 2546816, 2832402
   Rhea 27692, 27690; KEGG R01857; MetaNetX MNXR96118

78. 2'-deoxyadenosine 5'-triphosphate:oxydized-thioredoxin 2'-oxidoreductase (MAR04611), EC 1.17.4.1
   ATP + thioredoxin → dATP + H2O + oxidized thioredoxin  (cytosol)
   Genes: (RRM2B and TXN2 and RRM1 and RRM2) or (RRM2B and TXN and RRM1 and RRM2)
   Evidence: PMID 6121703, 8074691
   KEGG R02014

79. ATP:dADP phosphotransferase (MAR04044), EC 2.7.4.6
   ADP + dATP ⇌ ATP + dADP  (cytosol)
   Genes: NME3 or NME4 or NME6 or NME1 or NME2
   Evidence: PMID 11768308
   Rhea 27677, 27674; KEGG R01137; MetaNetX MNXR101940

80. dATP:pyruvate 2-O-phosphotransferase (MAR04421), EC 2.7.1.40
   dADP + H+ + PEP → dATP + pyruvate  (cytosol)
   Genes: PKM or PKLR
   Evidence: PMID 1009117, 7154942
   Rhea 30729, 30727; KEGG R01138; MetaNetX MNXR97145

81. dATP:D-glucose 6-phosphotransferase (MAR04487), EC 2.7.1.1
   dATP + glucose → dADP + glucose-6-phosphate + H+  (cytosol)
   Genes: HKDC1 or HK1 or HK2 or HK3
   Evidence: PMID 16906315, 7061426, 7150652, 8717435
   KEGG R01139; MetaNetX MNXR192053

82. ATP:dAMP phosphotransferase (MAR04480), EC 2.7.4.11, 2.7.4.3
   ADP + dADP ⇌ ATP + dAMP  (cytosol)
   Genes: AK2 or AK6 or AK1 or AK7 or AK3 or AK5 or AK9 or AK4 or AK8 or ACAD9
   Evidence: PMID 11768308
   Rhea 23103, 23100; KEGG R01547; MetaNetX MNXR96117

83. 2'-deoxyadenosine 5'-monophosphate phosphohydrolase (MAR04632), EC 3.1.3.5
   dAMP + H2O → deoxyadenosine + Pi  (cytosol)
   Genes: ACP3 or NT5C2 or NT5C1A or NT5E or NT5C3B or RBAK or NT5C1B or NT5M
   Evidence: PMID 11690631, 17405878, 6284244, 7999131
   Rhea 29371; KEGG R02088; MetaNetX MNXR102036

84. deoxyadenosine aminohydrolase (MAR04694), EC 3.5.4.4
   deoxyadenosine + H2O → deoxyinosine + NH3  (cytosol)
   Genes: ADA2 or ADA
   Evidence: PMID 12381379, 4625871, 9388
   Rhea 28190; KEGG R02556; MetaNetX MNXR97076

85. Deoxyadenosine:orthophosphate ribosyltransferase (MAR04695), EC 2.4.2.1, 2.4.2.4
   2-deoxy-D-ribose-1-phosphate + adenine ⇌ deoxyadenosine + Pi  (cytosol)
   Genes: PNP
   Evidence: PMID 2301, 37803
   Rhea 27742; KEGG R02557; MetaNetX MNXR146171

86. dATP:D-fructose 6-phosphotransferase (MAR04489), EC 2.7.1.1
   dATP + fructose → dADP + fructose-6-phosphate + H+  (cytosol)
   Genes: HKDC1 or HK1 or HK2 or HK3
   Evidence: PMID 16906315, 7061426, 7150652, 8717435
   KEGG R01140; MetaNetX MNXR207101

87. dATP:D-mannose 6-phosphotransferase (MAR04493), EC 2.7.1.1
   dATP + mannose → dADP + H+ + mannose-6-phosphate  (cytosol)
   Genes: HKDC1 or HK1 or HK2 or HK3
   Evidence: PMID 16906315, 7061426, 7150652, 8717435
   KEGG R01330; MetaNetX MNXR146780

88. dATP:D-glucosamine 6-phosphotransferase (MAR04496), EC 2.7.1.1
   dATP + glucosamine → dADP + glucosamine-6-phosphate + H+  (cytosol)
   Genes: HKDC1 or HK1 or HK2
   Evidence: PMID 16906315, 7061426, 7150652, 8717435
   KEGG R01965; MetaNetX MNXR173266

89. 2'-deoxyadenosine 5'-diphosphate:oxidized-thioredoxin 2'-oxidoreductase (MAR04612), EC 1.17.4.1
   ADP + thioredoxin → dADP + H2O + oxidized thioredoxin  (cytosol)
   Genes: (RRM2B and TXN2 and RRM1 and RRM2) or (RRM2B and TXN and RRM1 and RRM2)
   Evidence: PMID 6121703, 8074691
   Rhea 28034; KEGG R02017

90. 2'-deoxyguanosine 5'-triphosphate:oxydized-thioredoxin 2'-oxidoreductase (MAR04614), EC 1.17.4.1
   GTP + thioredoxin → dGTP + H2O + oxidized thioredoxin  (cytosol)
   Genes: (RRM2B and TXN2 and RRM1 and RRM2) or (RRM2B and TXN and RRM1 and RRM2)
   Evidence: PMID 6121703, 8074691
   KEGG R02020

91. 2'-deoxyguanosine 5'-diphosphate:oxidized-thioredoxin 2'-oxidoreductase (MAR04615), EC 1.17.4.1
   GDP + thioredoxin → dGDP + H2O + oxidized thioredoxin  (cytosol)
   Genes: (RRM2B and TXN2 and RRM1 and RRM2) or (RRM2B and TXN and RRM1 and RRM2)
   Evidence: PMID 6121703, 8074691
   Rhea 28030; KEGG R02019

92. 2'-deoxyuridine 5'-triphosphate:oxydized-thioredoxin 2'-oxidoreductase (MAR04617), EC 1.17.4.1
   CTP + thioredoxin → dCTP + H2O + oxidized thioredoxin  (cytosol)
   Genes: (RRM2B and TXN2 and RRM1 and RRM2) or (RRM2B and TXN and RRM1 and RRM2)
   Evidence: PMID 6121703, 8074691
   KEGG R02022

93. 2'-deoxyuridine 5'-triphosphate:oxydized-thioredoxin 2'-oxidoreductase (MAR04618), EC 1.17.4.1
   thioredoxin + UTP → dUTP + H2O + oxidized thioredoxin  (cytosol)
   Genes: (RRM2B and TXN2 and RRM1 and RRM2) or (RRM2B and TXN and RRM1 and RRM2)
   Evidence: PMID 6121703, 8074691
   KEGG R02023

94. 2'-deoxycytidine diphosphate:oxidized-thioredoxin 2'-oxidoreductase (MAR04619), EC 1.17.4.1
   CDP + thioredoxin → dCDP + H2O + oxidized thioredoxin  (cytosol)
   Genes: (RRM2B and TXN2 and RRM1 and RRM2) or (RRM2B and TXN and RRM1 and RRM2)
   Evidence: PMID 6121703, 8074691
   Rhea 28038; KEGG R02024

95. 2'-deoxyuridine 5'-diphosphate:oxidized-thioredoxin 2'-oxidoreductase (MAR04621), EC 1.17.4.1
   thioredoxin + UDP → dUDP + H2O + oxidized thioredoxin  (cytosol)
   Genes: (RRM2B and TXN2 and RRM1 and RRM2) or (RRM2B and TXN and RRM1 and RRM2)
   Evidence: PMID 6121703, 8074691
   Rhea 28026; KEGG R02018

96. 1-(5-phospho-D-ribosyl)-5-amino-4-imidazolecarboxylate carboxy-lyase (MAR04804), EC 4.1.1.21
   5-phosphoribosyl-4-carboxy-5-aminoimidazole + H+ ⇌ AIR + CO2  (cytosol)
   Genes: PAICS
   Evidence: PMID 4772278
   Rhea 10792; KEGG R04209; MetaNetX MNXR108735

97. 5'-Phosphoribosylformylglycinamide:L-glutamine amido-ligase (ADP-forming) (MAR04808), EC 6.3.5.3
   ATP + glutamine + H2O + N-formyl-GAR → 5-phosphoribosylformylglycinamidine + ADP + glutamate + H+ + Pi  (cytosol)
   Genes: PFAS
   Evidence: PMID 6722784
   Rhea 17129; KEGG R04463; MetaNetX MNXR165854

98. 2-(Formamido)-N1-(5-phosphoribosyl)acetamidine cyclo-ligase (ADP-forming) (MAR04802), EC 6.3.3.1
   5-phosphoribosylformylglycinamidine + ATP → ADP + AIR + 2 H+ + Pi  (cytosol)
   Genes: GART
   Evidence: PMID 4084560
   Rhea 23032; KEGG R04208; MetaNetX MNXR108734

99. 1-(5-Phosphoribosyl)-5-amino-4-carboxyimidazole:L-aspartate ligase (ADP-forming) (MAR04810), EC 6.3.2.6
   5-phosphoribosyl-4-carboxy-5-aminoimidazole + aspartate + ATP → ADP + H+ + Pi + SAICAR  (cytosol)
   Genes: PAICS
   Evidence: PMID 17224163
   Rhea 22628; KEGG R04591; MetaNetX MNXR192576

100. 1-(5'-Phosphoribosyl)-5-amino-4-(N-succinocarboxamide)-imidazole AMP-lyase (MAR04812), EC 4.3.2.2
   AICAR + fumarate ⇌ SAICAR  (cytosol)
   Genes: ADSL
   Evidence: PMID 1872474
   Rhea 23920; KEGG R04559; MetaNetX MNXR189171

101. phosphoribosylaminoimidazolecarboxamide formyltransferase (10-formyl-THF) (MAR04814), EC 2.1.2.3
   10-formyl-THF + AICAR ⇌ FAICAR + THF  (cytosol)
   Genes: ATIC
   Evidence: PMID 11381136
   Rhea 22192; KEGG R04560; MetaNetX MNXR190625

102. GTP:uridine 5'-phosphotransferase (MAR05301), EC 2.7.1.48
   GTP + uridine → GDP + H+ + UMP  (cytosol)
   Genes: UCK1 or UCK2 or UCKL1
   Rhea 27651, 27650; KEGG R00968; MetaNetX MNXR188988

103. peroxidase (urate) (MAR06603), EC 1.11.1.7
   H2O2 + urate ⇌ alloxan + 2 H+ + urea  (extracellular)
   Genes: EPX or PXDN or LPO
   Evidence: PMID 10600166
   MetaNetX MNXR103755

104. ADP-ribose ribophosphohydrolase (MAR07144), EC 3.6.1.13, 3.6.1.53
   ADP-ribose + H2O → AMP + 2 H+ + ribose-5-phosphate  (cytosol)
   Genes: NUDT5 or ADPRM or NUDT9
   Rhea 10412; KEGG R01054; MetaNetX MNXR152014

105. Hypoxanthine:oxygen oxidoreductase (MAR08755), EC 1.17.3.2
   FAD + H2O + hypoxanthine → FADH2 + xanthine  (peroxisome)
   Genes: XDH
   Rhea 68012; KEGG R01769

106. xanthine:NAD+ oxidoreductase (MAR04648), EC 1.17.1.4
   H2O + NAD+ + xanthine → H+ + NADH + urate  (peroxisome)
   Genes: XDH
   Evidence: PMID 11246119, 12632927
   Rhea 16670, 16669; KEGG R02103; MetaNetX MNXR146739

107. Xanthine:oxygen oxidoreductase (MAR04650), EC 1.17.3.2
   FAD + H2O + xanthine → FADH2 + urate  (peroxisome)
   Genes: XDH
   Evidence: PMID 16087479, 1643670, 16756494, 18600557, 8343533
   Rhea 21133, 21132; KEGG R02107

108. Adenine aminohydrolase (MAR09797)
   adenine + H2O → hypoxanthine + NH3  (cytosol)
   Rhea 23688; KEGG R01244; MetaNetX MNXR152871

109. ureidoimidazoline (2-oxo-4-hydroxy-4-carboxy-5-) decarboxylase (MAR10116), EC 4.1.1.97
   H+ + 5-Hydroxy-2-oxo-4-ureido-2,5-dihydro-1H-imidazole-5-carboxylate → allantoin + CO2  (cytosol)
   Genes: URAD
   Evidence: PMID 16462750
   Rhea 26301; KEGG R06604